# Oxidative phosphorylation - Microbacterium sp. che218
KEGG pathway micm00190
Organism: Microbacterium sp. che218 (Prokaryotes > Bacteria > Actinomycetota > Microbacterium)
The steps and any description are KEGG's general ones. This genome's genes are matched to them by orthology.
Only part of this genome's gene assignments is listed here.
Class: Metabolism > Energy metabolism

## Reactions
  Succinate + Quinone => Fumarate + Hydroquinone. Quinone + Succinate <=> Hydroquinone + Fumarate (R02164, EC 1.3.5.1). Catalysed by succinate dehydrogenase flavoprotein subunit: sdhA (CHE218_13120); succinate dehydrogenase iron-sulfur subunit: CHE218_13130; succinate dehydrogenase cytochrome b subunit: sdhC (CHE218_13100); succinate dehydrogenase membrane anchor subunit: sdhD (CHE218_13110).

## Other genes on the map
  cydB (CHE218_29610): cytochrome bd ubiquinol oxidase subunit II [K00426; EC 7.1.1.7]
  atpB (CHE218_11180): F-type H+-transporting ATPase subunit a [K02108]
  atpA (CHE218_11140): F-type H+/Na+-transporting ATPase subunit alpha [K02111; EC 7.1.2.2, 7.2.2.1]
  atpD (CHE218_11120): F-type H+/Na+-transporting ATPase subunit beta [K02112; EC 7.1.2.2, 7.2.2.1]
  CHE218_11130: F0F1 ATP synthase subunit gamma [K02115]
  CHE218_07250: COX15/CtaA family protein [K02259; EC 1.17.99.9]
  ctaD (CHE218_08500): cytochrome c oxidase subunit I [K02274; EC 7.1.1.9]
  coxB (CHE218_08510): cytochrome c oxidase subunit II [K02275; EC 7.1.1.9]
  CHE218_08410: heme-copper oxidase subunit III [K02276; EC 7.1.1.9]

## Modules complete in this genome
  Succinate dehydrogenase, prokaryotes (M00149)
  Cytochrome c oxidase, prokaryotes (M00155)
  F-type ATPase, prokaryotes and chloroplasts (M00157)
